A KEGG organism pathway
Organism: Alteromonas sp. B31-7 (Prokaryotes > Bacteria > other Gammaproteobacteria > Alteromonas)
Derived from the reference map by orthology, which does not show that the pathway is active here.
Only part of this genome's gene assignments is listed here.

[Reactions]
* D-Glucose 1-phosphate => dTDP-glucose. dTTP + D-Glucose 1-phosphate <=> Diphosphate + dTDP-glucose (R02328, EC 2.7.7.24). Catalysed by glucose-1-phosphate thymidylyltransferase: rfbA (IUA53_02660).
* dTDP-glucose => dTDP-4-oxo-6-deoxy-D-glucose. dTDP-glucose <=> dTDP-4-oxo-6-deoxy-D-glucose + H2O (R06513, EC 4.2.1.46). Catalysed by dTDP-glucose 4,6-dehydratase: rfbB (IUA53_02675).

This pathway is Acarbose and validamycin biosynthesis - Alteromonas sp. B31-7.
KEGG pathway altb00525
Class: Metabolism > Biosynthesis of other secondary metabolites
